Lipopolysaccharide Biosynthesis / Recycling in Escherichia coli str. K-12 substr. MG1655
Subsystem of iEco1339_MG1655 (cslavenc/allofbiologyateth), a genome-scale metabolic model of Escherichia coli str. K-12 substr. MG1655. It holds 68 reactions and 48 genes.

- Undecaprenyl-diphospho N-acetylglucosamine-N-acetylmannosaminuronate-N-acetamido-4,6-dideoxy-D-galactose [cytosol] -> Undecaprenyl-diphospho N-acetylglucosamine-N-acetylmannosaminuronate-N-acetamido-4,6-dideoxy-D-galactose [periplasm]. enterobacterial common antigen transferase (flippase, cytoplasm to periplasm), encoded by wzxE.
- 2 Undecaprenyl-diphospho N-acetylglucosamine-N-acetylmannosaminuronate-N-acetamido-4,6-dideoxy-D-galactose -> Undecaprenyl diphosphate + (enterobacterial common antigen)x2 undecaprenyl-diphosphate + H+ in the periplasm. enterobacterial common antigen polymerase (periplasm), encoded by wzzE and wzyE.
- Undecaprenyl-diphospho N-acetylglucosamine-N-acetylmannosaminuronate-N-acetamido-4,6-dideoxy-D-galactose + (enterobacterial common antigen)x2 undecaprenyl-diphosphate -> Undecaprenyl diphosphate + (enterobacterial common antigen)x3 undecaprenyl-diphosphate + H+ in the periplasm. enterobacterial common antigen polymerase (periplasm), encoded by wzzE and wzyE.
- Undecaprenyl-diphospho N-acetylglucosamine-N-acetylmannosaminuronate-N-acetamido-4,6-dideoxy-D-galactose + (enterobacterial common antigen)x3 undecaprenyl-diphosphate -> (enterobacterial common antigen)x4 undecaprenyl-diphosphate + Undecaprenyl diphosphate + H+ in the periplasm. enterobacterial common antigen polymerase (periplasm), encoded by wzzE and wzyE.
- (enterobacterial common antigen)x4 undecaprenyl-diphosphate + core oligosaccharide lipid A -> Undecaprenyl diphosphate + (enterobacterial common antigen)x4 core oligosaccharide lipid A + H+ in the periplasm. enterobacterial common antigen (x4) O-antigen ligase (periplasm), encoded by waaL.
- (enterobacterial common antigen)x4 core oligosaccharide lipid A [periplasm] -> (enterobacterial common antigen)x4 core oligosaccharide lipid A [extracellular]. enterobacterial common antigen (x4) core oligosaccharide lipid A transport (periplasm to extracellular), encoded by NONE.
- D-Arabinose 5-phosphate + Phosphoenolpyruvate + H2O -> Phosphate + 3-Deoxy-D-manno-octulosonate 8-phosphate in the cytosol. 3-deoxy -D-manno-octulosonic -acid 8-phosphate synthase (EC 4.1.2.16), encoded by kdsA.
- H2O + 3-Deoxy-D-manno-octulosonate 8-phosphate -> 3-Deoxy-D-manno-2-octulosonate + Phosphate in the cytosol. 3-deoxy-manno-octulosonate-8-phosphatase (EC 3.1.3.45), encoded by kdsC.
- CTP + 3-Deoxy-D-manno-2-octulosonate -> Diphosphate + CMP-3-deoxy-D-manno-octulosonate in the cytosol. 3-deoxy-manno-octulosonate cytidylyltransferase (EC 2.7.7.38), encoded by kdsB.
- 2,3,2'3'-Tetrakis(beta-hydroxymyristoyl)-D-glucosaminyl-1,6-beta-D-glucosamine 1,4'-bisphosphate + CMP-3-deoxy-D-manno-octulosonate -> CMP + H+ + KDO-lipid IV(A) in the cytosol. 3-deoxy-D-manno-octulosonic acid transferase, encoded by waaA.
- KDO-lipid IV(A) + CMP-3-deoxy-D-manno-octulosonate -> CMP + H+ + KDO(2)-lipid IV(A) in the cytosol. 3-deoxy-D-manno-octulosonic acid transferase, encoded by waaA.
- KDO(2)-lipid IV(A) + Dodecanoyl-ACP (n-C12:0ACP) -> KDO(2)-lipid IV(A) with laurate + acyl carrier protein in the cytosol. Endotoxin Synthesis (lauroyl transferase), encoded by lpxL.
- UDP-N-acetyl-D-glucosamine + (R)-3-Hydroxytetradecanoyl-[acyl-carrier protein] <-> acyl carrier protein + UDP-3-O-(3-hydroxytetradecanoyl)-N-acetylglucosamine in the cytosol. UDP-N-acetylglucosamine acyltransferase (EC 2.3.1.129), encoded by lpxA and acpP.
- H2O + UDP-3-O-(3-hydroxytetradecanoyl)-N-acetylglucosamine -> Acetate + UDP-3-O-(3-hydroxytetradecanoyl)-D-glucosamine in the cytosol. UDP-3-O-acetylglucosamine deacetylase, encoded by lpxC.
- (R)-3-Hydroxytetradecanoyl-[acyl-carrier protein] + UDP-3-O-(3-hydroxytetradecanoyl)-D-glucosamine -> H+ + acyl carrier protein + UDP-2,3-bis(3-hydroxytetradecanoyl)glucosamine in the cytosol. UDP-3-O-(3-hydroxymyristoyl)glucosamine acyltransferase, encoded by lpxD.
- 2,3-Bis(3-hydroxytetradecanoyl)-beta-D-glucosaminyl 1-phosphate + UDP-2,3-bis(3-hydroxytetradecanoyl)glucosamine -> Lipid A Disaccharide + H+ + UDP in the cytosol. Lipid A disaccaride synthase (EC 2.4.1.182), encoded by lpxB.
- ATP + Lipid A Disaccharide -> ADP + 2,3,2'3'-Tetrakis(beta-hydroxymyristoyl)-D-glucosaminyl-1,6-beta-D-glucosamine 1,4'-bisphosphate + H+ in the cytosol. Tetraacyldisaccharide 4'kinase (EC 2.7.1.130), encoded by lpxK.
- H2O + UDP-2,3-bis(3-hydroxytetradecanoyl)glucosamine -> 2 H+ + 2,3-Bis(3-hydroxytetradecanoyl)-beta-D-glucosaminyl 1-phosphate + UMP in the cytosol. UDP-sugar hydrolase, encoded by lpxH.
- KDO(2)-lipid IV(A) with laurate + Myristoyl-ACP (n-C14:0ACP) -> acyl carrier protein + KDO(2)-lipid (A) in the cytosol. Endotoxin Synthesis (myristoyl transferase), encoded by lpxM.
- KDO(2)-lipid (A) + ADP-L-glycero-D-manno-heptose -> H+ + ADP + heptosyl-kdo2-lipidA in the cytosol. heptosyltransferase I (LPS core synthesis), encoded by waaC.
- ADP-L-glycero-D-manno-heptose + heptosyl-kdo2-lipidA -> H+ + ADP + heptosyl-heptosyl-kdo2-lipidA in the cytosol. heptosyltransferase II (LPS core synthesis), encoded by waaF.
- ATP + heptosyl-heptosyl-kdo2-lipidA -> H+ + ADP + phospho-heptosyl-heptosyl-kdo2-lipidA in the cytosol. LPS heptose kinase I (LPS core synthesis), encoded by waaP.
- ADP-L-glycero-D-manno-heptose + phospho-heptosyl-heptosyl-kdo2-lipidA -> heptosyl-phospho-heptosyl-heptosyl-kdo2-lipidA + H+ + ADP in the cytosol. heptosyltransferase III (LPS core synthesis), encoded by waaQ.
- ATP + heptosyl-phospho-heptosyl-heptosyl-kdo2-lipidA -> ADP + H+ + phospho-heptosyl-phospho-heptosyl-heptosyl-kdo2-lipidA in the cytosol. LPS heptose kinase II (LPS core synthesis), encoded by waaY.
- phospho-heptosyl-phospho-heptosyl-heptosyl-kdo2-lipidA + CMP-3-deoxy-D-manno-octulosonate -> CMP + kdo-phospho-heptosyl-phospho-heptosyl-heptosyl-kdo2-lipidA + H+ in the cytosol. 3-deoxy-D-manno-octulosonic acid transferase III (LPS core biosynthesis), encoded by waaZ.
- dTDP-L-rhamnose + kdo-phospho-heptosyl-phospho-heptosyl-heptosyl-kdo2-lipidA -> H+ + dTDP + inner core oligosaccharide lipid A (E coli) in the cytosol. rhamnosyltransferase I (LPS core biosynthesis), encoded by waaS.
- UDPglucose + inner core oligosaccharide lipid A (E coli) -> UDP + H+ + glucosyl-inner core oligosaccharide lipid A in the cytosol. glucosyltransferase I (LPS core synthesis), encoded by waaG.
- glucosyl-inner core oligosaccharide lipid A + UDPglucose -> galactosyl-glucosyl-inner core oligosaccharide lipid A + H+ + UDP in the cytosol. galactosyltransferase I (LPS core synthesis), encoded by waaB.
- galactosyl-glucosyl-inner core oligosaccharide lipid A + UDPglucose -> H+ + UDP + glucosyl-galactosyl-glucosyl-inner core oligosaccharide lipid A in the cytosol. glucosyltransferase II (LPS core synthesis), encoded by waaO.
- glucosyl-galactosyl-glucosyl-inner core oligosaccharide lipid A + UDPglucose -> UDP + H+ + glucosyl-glucosyl-galactosyl-glucosyl-inner core oligosaccharide lipid A in the cytosol. glucosyltransferase III (LPS core synthesis), encoded by waaJ.
- ADP-L-glycero-D-manno-heptose + glucosyl-glucosyl-galactosyl-glucosyl-inner core oligosaccharide lipid A -> H+ + ADP + core oligosaccharide lipid A in the cytosol. heptosyltransferase IV (LPS core synthesis), encoded by waaU.
- ATP [cytosol] + H2O [cytosol] + core oligosaccharide lipid A [cytosol] -> Phosphate [cytosol] + H+ [cytosol] + ADP [cytosol] + core oligosaccharide lipid A [periplasm]. core oligosaccharide lipid A transport via ABC system (periplasm), encoded by msbA.
- core oligosaccharide lipid A [periplasm] -> core oligosaccharide lipid A [extracellular]. core oligosaccharide lipid A transport via vector (periplasm to extracellular), encoded by NONE.
- Hexadecanoate (n-C16:0) + core oligosaccharide lipid A + H+ -> H2O + hepta-acylated core oligosaccharide lipid A (E. coli) in the extracellular. core oligosaccharide lipid A:hexadecanoate transferase (n-C16:0) (extracellular membrane), encoded by pagP.
- core oligosaccharide lipid A + undecaprenyl phosphate-4-amino-4-deoxy-L-arabinose -> 4-Amino-4-deoxy-L-arabinose modified core oligosaccharide lipid A + Undecaprenyl phosphate in the periplasm. 4-amino-4-deoxy-L-arabinotransferase (LPS lipid A modification, periplasmic face of membrane)), encoded by arnT.
- 4-Amino-4-deoxy-L-arabinose modified core oligosaccharide lipid A [periplasm] -> 4-Amino-4-deoxy-L-arabinose modified core oligosaccharide lipid A [extracellular]. arabinose modified core oligosaccharide lipid A transport via vector (periplasm to extracellular), encoded by NONE.
- Undecaprenyl phosphate [periplasm] -> Undecaprenyl phosphate [cytosol]. undecaprenyl phosphate transport (cytoplasm to periplasm), encoded by NONE.
- Undecaprenyl phosphate + uridine 5''-diphospho-{beta}-4-deoxy-4-formamido-L-arabinose -> UDP + undecaprenyl phosphate-4-amino-4-formyl-L-arabinose in the cytosol. undecaprenyl phosphate-L-Ara4FN transferase, encoded by arnC.
- H2O + undecaprenyl phosphate-4-amino-4-formyl-L-arabinose -> Formate + undecaprenyl phosphate-4-amino-4-deoxy-L-arabinose in the cytosol. undecaprenyl phosphate-L-Ara4FN formylase, encoded by NONE.
- undecaprenyl phosphate-4-amino-4-deoxy-L-arabinose [cytosol] -> undecaprenyl phosphate-4-amino-4-deoxy-L-arabinose [periplasm]. transport (cytoplasm to periplasm), encoded by NONE.
- (O16 antigen)x4 undecaprenyl diphosphate + core oligosaccharide lipid A -> Undecaprenyl diphosphate + (O16 antigen)x4 core oligosaccharide lipid A + H+ in the periplasm. O16 anitgen (x4) ligase (periplasm), encoded by waaL.
- (O16 antigen)x4 core oligosaccharide lipid A [periplasm] -> (O16 antigen)x4 core oligosaccharide lipid A [extracellular]. O16 antigen (x4) core oligosaccharide lipid A transport (periplasm to extracellular), encoded by NONE.
- ATP [cytosol] + KDO(2)-lipid (A) [cytosol] + H2O [cytosol] -> Phosphate [cytosol] + H+ [cytosol] + ADP [cytosol] + KDO(2)-lipid (A) [periplasm]. lipid A transport via ABC system (periplasm), encoded by msbA.
- KDO(2)-lipid (A) [periplasm] -> KDO(2)-lipid (A) [extracellular]. lipid A transport via vector (periplasm to extracellular), encoded by NONE.
- KDO(2)-lipid (A) + Hexadecanoate (n-C16:0) + H+ -> hepta-acylated KDO(2)-lipid (A) + H2O in the extracellular. Lipid A:hexadecanoate transferase (n-C16:0) (extracellular membrane), encoded by pagP.
- phosphatidylethanolamine (dihexadec-9enoyl, n-C16:1) + KDO(2)-lipid (A) -> phosphoethanolamine KDO(2)-lipid (A) + 1,2-Diacyl-sn-glycerol (dihexadec-9-enoyl, n-C16:1) in the periplasm. phosphoethanolamine transferase (c-C16:1), encoded by eptB.
- phosphoethanolamine KDO(2)-lipid (A) [periplasm] -> phosphoethanolamine KDO(2)-lipid (A) [extracellular]. phosphoethanolamine lipid A transport via vector (periplasm to extracellular), encoded by NONE.
- KDO(2)-lipid (A) + phosphatidylethanolamine (dioctadec-11-enoyl, n-C18:1) -> 1,2-Diacyl-sn-glycerol (dioctadec-11-enoyl, n-C18:1) + phosphoethanolamine KDO(2)-lipid (A) in the periplasm. phosphoethanolamine transferase (c-C16:1), encoded by eptB.
- KDO(2)-lipid IV(A) + cis-hexadec-9-enoyl-[acyl-carrier protein] (n-C16:1) -> acyl carrier protein + KDO(2)-lipid IV(A) with palmitoleoyl in the cytosol. Endotoxin Synthesis (palmitoleoyl ACP), encoded by lpxP.
- Myristoyl-ACP (n-C14:0ACP) + KDO(2)-lipid IV(A) with palmitoleoyl -> cold adapted KDO(2)-lipid (A) + acyl carrier protein in the cytosol. Endotoxin Synthesis (myristoyl transferase), encoded by lpxM.
- ATP [cytosol] + H2O [cytosol] + cold adapted KDO(2)-lipid (A) [cytosol] -> cold adapted KDO(2)-lipid (A) [periplasm] + Phosphate [cytosol] + H+ [cytosol] + ADP [cytosol]. lipid (cold) A transport via ABC system (periplasm), encoded by msbA.
- cold adapted KDO(2)-lipid (A) [periplasm] -> cold adapted KDO(2)-lipid (A) [extracellular]. cold lipid A transport via vector (periplasm to extracellular), encoded by NONE.
- rhamanosyl-N-acetylglucosamyl-undecaprenyl diphosphate + Acetyl-CoA -> O-acetyl-rhamanosyl-N-acetylglucosamyl-undecaprenyl diphosphate + CoA in the cytosol. rhamanosyl-N-acetylglucosamyl-undecaprenyl diphosphate O-acetyltransferase (LPS O16 antigen biosynthesis), encoded by wbbJ.
- O-acetyl-rhamanosyl-N-acetylglucosamyl-undecaprenyl diphosphate + UDPglucose -> UDP + H+ + glucosyl-O-acetyl-rhamanosyl-N-acetylglucosamyl-undecaprenyl diphosphate in the cytosol. glucosyltransferase I (LPS O16 antigen biosynthesis), encoded by wbbK.
- UDP-D-galacto-1,4-furanose + glucosyl-O-acetyl-rhamanosyl-N-acetylglucosamyl-undecaprenyl diphosphate -> UDP + H+ + galactofuranosyl-glucosyl-O-acetyl-rhamanosyl-N-acetylglucosamyl-undecaprenyl diphosphate in the cytosol. galactofuranosyltransferase (LPS O16 antigen biosynthesis), encoded by wbbI.
- galactofuranosyl-glucosyl-O-acetyl-rhamanosyl-N-acetylglucosamyl-undecaprenyl diphosphate + UDPglucose -> UDP + H+ + O16 antigen undecaprenyl diphosphate in the cytosol. glucosyltransferase II (LPS O16 antigen biosynthesis), encoded by NONE.
- O16 antigen undecaprenyl diphosphate [cytosol] -> O16 antigen undecaprenyl diphosphate [periplasm]. O16 antigen (flippase, cytoplasm to periplasm), encoded by rfbX.
- 2 O16 antigen undecaprenyl diphosphate -> Undecaprenyl diphosphate + (O16 antigen)x2 undecaprenyl diphosphate + H+ in the periplasm. O16 antigen polymerase (periplasm), encoded by wzzB and wbbH.
- O16 antigen undecaprenyl diphosphate + (O16 antigen)x2 undecaprenyl diphosphate -> (O16 antigen)x3 undecaprenyl diphosphate + Undecaprenyl diphosphate + H+ in the periplasm. O16 antigen polymerase (periplasm), encoded by wzzB and wbbH.
- (O16 antigen)x3 undecaprenyl diphosphate + O16 antigen undecaprenyl diphosphate -> (O16 antigen)x4 undecaprenyl diphosphate + Undecaprenyl diphosphate + H+ in the periplasm. O16 antigen polymerase (periplasm), encoded by wzzB and wbbH.
- Sedoheptulose 7-phosphate -> D-Glycero-D-manno-heptose 7-phosphate in the cytosol. sedoheptulose 7-phosphate isomerase, encoded by gmhA.
- ATP + D-Glycero-D-manno-heptose 7-phosphate -> H+ + ADP + D-Glycero-D-manno-heptose 1,7-bisphosphate in the cytosol. D-glycero-D-manno-heptose 7-phosphate kinase, encoded by hldE.
- H2O + D-Glycero-D-manno-heptose 1,7-bisphosphate -> D-Glycero-D-manno-heptose 1-phosphate + Phosphate in the cytosol. D-glycero-D-manno-heptose 1,7-bisphosphate phosphatase, encoded by gmhB.
- ATP + H+ + D-Glycero-D-manno-heptose 1-phosphate -> Diphosphate + ADP-D-glycero-D-manno-heptose in the cytosol. D-glycero-D-manno-hepose 1-phosphate adenyltransferase, encoded by hldE.
- ADP-D-glycero-D-manno-heptose -> ADP-L-glycero-D-manno-heptose in the cytosol. ADP-D-glycero-D-manno-heptose epimerase (EC 5.1.3.20), encoded by rfaD.
- UDP-D-glucuronate + NAD+ -> NADH + CO2 + UDP-4-keto-pyranose in the cytosol. UDP-glucuronate C-4'' decarboxylase, encoded by arnA.
- L-Glutamate + UDP-4-keto-pyranose <-> 2-Oxoglutarate + uridine 5''-diphospho-{beta}-4-deoxy-4-amino-L-arabinose in the cytosol. UDP-4''-ketopentose:UDP-4-amino-4-deoxy-L-arabinose aminotransferase, encoded by arnB.
- uridine 5''-diphospho-{beta}-4-deoxy-4-amino-L-arabinose + 10-Formyltetrahydrofolate -> H+ + 5,6,7,8-Tetrahydrofolate + uridine 5''-diphospho-{beta}-4-deoxy-4-formamido-L-arabinose in the cytosol. UDP-L-Ara4N formyltransferase, encoded by arnA.

Genes: NONE, rfaD, msbA, waaL, wzzE, wzyE, wzxE, lpxL, lpxM, lpxP, waaB, waaG, waaO, waaJ, hldE, gmhB, waaP, waaY, waaC, waaF, waaQ, waaU, kdsB, kdsC, kdsA, arnT, pagP, lpxB, waaA, waaZ, wzzB, wbbH, wbbJ, rfbX, wbbI, wbbK, eptB, waaS, gmhA, lpxK, lpxD, lpxA, acpP, arnA, arnB, lpxC, arnC, lpxH